Path2Models BMID000000140594: Folate biosynthesis
Organism: Mycobacterium sp. (strain JDM601)
23 reactions and 21 genes.
The model assigns no subsystems; reactions are grouped by the KEGG pathway of their KEGG reaction, so a group may be only a fragment of its pathway. Arrows are two-way because the pipeline did not curate directions.

- H(+) + NADH(2-) + folate <=> dihydrofolate(2-) + NAD(+) in the intracellular. dihydrofolate:NAD+ oxidoreductase (EC 1.5.1.3), encoded by JDM601_2509. KEGG R02235.
- H(+) + NADH(2-) + dihydrofolate(2-) <=> (6S)-5,6,7,8-tetrahydrofolate + NAD(+) in the intracellular. 5,6,7,8-tetrahydrofolate:NAD+ oxidoreductase (EC 1.5.1.3), encoded by JDM601_2509. KEGG R00936.
- 2 H(+) + 2 NADH(2-) + folate <=> (6S)-5,6,7,8-tetrahydrofolate + 2 NAD(+) in the intracellular. 5,6,7,8-tetrahydrofolate:NAD+ oxidoreductase (EC 1.5.1.3), encoded by JDM601_2509. KEGG R00937.
- H(+) + dihydrofolate(2-) + NADPH <=> NADP(+) + (6S)-5,6,7,8-tetrahydrofolate in the intracellular. 5,6,7,8-tetrahydrofolate:NADP+ oxidoreductase (EC 1.5.1.3), encoded by JDM601_2509 or MetaCyc_GHLX_2549_MONOMER. KEGG R00939.
- H(+) + NADPH + folate <=> dihydrofolate(2-) + NADP(+) in the intracellular. dihydrofolate:NADP+ oxidoreductase (EC 1.5.1.3), encoded by JDM601_2509. KEGG R02236.
- H(+) + dihydrofolate(2-) + ADP + phosphate <=> ATP + L-glutamate + 7,8-dihydropteroate in the intracellular. 7,8-dihydropteroate:L-glutamate ligase (ADP-forming) (EC 6.3.2.12, 6.3.2.17), encoded by JDM601_1460 or MetaCyc_GHLX_1487_MONOMER. KEGG R02237.
- 2-Amino-4-hydroxy-6-hydroxymethyl-7,8-dihydropteridine diphosphate + 4-aminobenzoate <=> diphosphate(3-) + 7,8-dihydropteroate in the intracellular. 2-amino-4-hydroxy-6-hydroxymethyl-7,8-dihydropteridine-diphosphate:4-aminobenzoate 2-amino-4-hydroxydihydropteridine-6-methenyltransferase (EC 2.5.1.15), encoded by JDM601_1182 or JDM601_3897 or MetaCyc_GHLX_1199_MONOMER or MetaCyc_GHLX_3942_MONOMER. KEGG R03067.
- H2O + 7,8-dihydropteroate <=> 4-aminobenzoate + 2-amino-6-(hydroxymethyl)-7,8-dihydropteridin-4-ol in the intracellular. 2-amino-4-hydroxy-6-hydroxymethyl-7,8-dihydropteridine:4-aminobenzoate 2-amino-4-hydroxydihydropteridine-6-methenyltransferase (EC 2.5.1.15), encoded by JDM601_1182 or JDM601_3897. KEGG R03066.
- H(+) + 2-Amino-4-hydroxy-6-hydroxymethyl-7,8-dihydropteridine diphosphate + AMP <=> ATP + 2-amino-6-(hydroxymethyl)-7,8-dihydropteridin-4-ol in the intracellular. ATP:2-amino-4-hydroxy-6-hydroxymethyl-7,8-dihydropteridine 6'-pyrophosphotransferase (EC 2.7.6.3), encoded by JDM601_3895 or MetaCyc_GHLX_3940_MONOMER. KEGG R03503.
- 7,8-dihydroneopterin <=> glycolaldehyde + 2-amino-6-(hydroxymethyl)-7,8-dihydropteridin-4-ol in the intracellular. 2-amino-4-hydroxy-6-(D-erythro-1,2,3-trihydroxypropyl)-7,8-dihydropteridine glycolaldehyde-lyase (EC 4.1.2.25), encoded by JDM601_3896 or MetaCyc_GHLX_3941_MONOMER. KEGG R03504.
- H(+) + pyruvate + 4-aminobenzoate <=> 4-amino-4-deoxychorismate(1-) in the intracellular. 4-amino-4-deoxychorismate pyruvate-lyase (EC 4.1.3.38), encoded by JDM601_3548. KEGG R05553.
- chorismate(2-) + L-glutamine zwitterion <=> 4-amino-4-deoxychorismate(1-) + L-glutamate in the intracellular. chorismate:L-glutamine aminotransferase (EC 2.6.1.85), encoded by JDM601_0958 or MetaCyc_GHLX_974_MONOMER or MetaCyc_GHLX_2422_MONOMER. KEGG R01716.
- Tetrahydrofolyl-[Glu](n) + ATP + L-glutamate <=> Tetrahydrofolyl-[Glu](n) + ADP + phosphate in the intracellular. Tetrahydrofolyl-[Glu](n):L-glutamate gamma-ligase (ADP-forming) (EC 6.3.2.17), encoded by JDM601_1460. KEGG R04241.
- ATP + (6S)-5,6,7,8-tetrahydrofolate + L-glutamate <=> a tetrahydrofolate-glutamate + ADP + phosphate in the intracellular. Tetrahydrofolate:L-glutamate gamma-ligase (ADP-forming) (EC 6.3.2.17), encoded by JDM601_1460. KEGG R00942.
- H2O + GTP <=> diphosphate(3-) + cyclic pyranopterin monophosphate hydrate in the intracellular. GTP 8,9-lyase (cyclic pyranopterin monophosphate-forming) (EC 4.1.99.18), encoded by JDM601_0792 or JDM601_0797. KEGG R09394.
- cyclic pyranopterin monophosphate hydrate + 2 a sulfur acceptor <=> Molybdopterin in the intracellular. R09395, encoded by JDM601_0794. KEGG R09395.
- H2O + 7,8-dihydroneopterin 3'-triphosphate(4-) <=> H(+) + diphosphate(3-) + 7,8-dihydroneopterin 3'-phosphate(2-) in the intracellular. R04638 (EC 3.6.1.-, 3.6.1.n4), no gene assigned. KEGG R04638.
- phosphate + 7,8-dihydroneopterin <=> 7,8-dihydroneopterin 3'-phosphate(2-) + H2O in the intracellular. R04621 (EC 3.6.1.-), no gene assigned. KEGG R04621.
- 2 H(+) + 2 NADPH + folate <=> 2 NADP(+) + (6S)-5,6,7,8-tetrahydrofolate in the intracellular. 5,6,7,8-tetrahydrofolate:NADP+ oxidoreductase (EC 1.5.1.3), encoded by JDM601_2509. KEGG R00940.
- H(+) + H2O + 7,8-dihydroneopterin 3'-triphosphate(4-) <=> 2,5-Diamino-6-(5'-triphosphoryl-3',4'-trihydroxy-2'-oxopentyl)- amino-4-oxopyrimidine in the intracellular. 2-Amino-4-hydroxy-6-(erythro-1,2,3-trihydroxypropyl) dihydropteridine triphosphate hydrolase (EC 3.5.4.16), encoded by JDM601_2460 or JDM601_3898. KEGG R04639.
- H(+) + triaminopyrimidine triphosphate <=> 2,5-Diamino-6-(5'-triphosphoryl-3',4'-trihydroxy-2'-oxopentyl)- amino-4-oxopyrimidine in the intracellular. 2,5-Diaminopyrimidine nucleoside triphosphate mutase (EC 3.5.4.16), encoded by JDM601_2460 or JDM601_3898. KEGG R05048.
- H(+) + H2O + GTP <=> Formamidopyrimidine nucleoside triphosphate in the intracellular. GTP 8,9-hydrolase (EC 3.5.4.16), encoded by JDM601_2460 or JDM601_3898. KEGG R00428.
- H2O + Formamidopyrimidine nucleoside triphosphate <=> 2 H(+) + formate + triaminopyrimidine triphosphate in the intracellular. formamidopyrimidine nucleoside triphosphate amidohydrolase (EC 3.5.4.16), encoded by JDM601_2460 or JDM601_3898. KEGG R05046.

Genes: JDM601_2509, MetaCyc_GHLX_2549_MONOMER, JDM601_0958, MetaCyc_GHLX_974_MONOMER, MetaCyc_GHLX_2422_MONOMER, JDM601_3548, JDM601_1460, MetaCyc_GHLX_1487_MONOMER, JDM601_1182, JDM601_3897, MetaCyc_GHLX_1199_MONOMER, MetaCyc_GHLX_3942_MONOMER, JDM601_3895, MetaCyc_GHLX_3940_MONOMER, JDM601_3896, MetaCyc_GHLX_3941_MONOMER, JDM601_2460, JDM601_3898, JDM601_0792, JDM601_0797, JDM601_0794